AGORA 1.03 Prevotella enoeca JCM 12259: Alanine and aspartate metabolism
Organism: Prevotella enoeca JCM 12259
6 reactions and 6 genes.

1. Alanine Racemase (ALAR), EC 5.1.1.1
   L-alanine <-> D-alanine  (cytosol)
   Genes: g.242258.CDS.501

2. D-alanine--D-alanine ligase (EC 6.3.2.4) (ALAALA)
   2 D-alanine + ATP -> ADP + D-Alanyl-D-alanine + H+ + phosphate  (cytosol)
   Genes: unknown gene

3. N-Acetyl-L-Aspartate Amidohydrolase (NACASPAH), EC 3.5.1.14, 3.5.1.15
   N-acetyl-L-aspartate(2-) + H2O -> acetate + L-aspartate(1-)  (cytosol)
   Genes: g.242258.CDS.315

4. L-aspartase (ASPT), EC 4.3.1.1
   L-aspartate(1-) -> Fumarate + Ammonium  (cytosol)
   Genes: g.242258.CDS.443

5. Aspartate Transaminase (ASPTA), EC 2.6.1.1
   2-Oxoglutarate + L-aspartate(1-) <-> L-glutamate(1-) + Oxaloacetate  (cytosol)
   Genes: g.242258.CDS.328 or g.242258.CDS.2633

6. L-Asparagine Amidohydrolase / Cyanoamino Acid Metabolism / Nitrogen Metabolism Ec:3.5.1.1 Ec:3.5.1.38 (r0127)
   L-asparagine + H2O -> L-aspartate(1-) + Ammonium  (cytosol)
   Genes: g.242258.CDS.2614